Cardiolipin Biosynthesis CL(18:2(9Z,12Z)/20:5(5Z,8Z,11Z,14Z,17Z)/18:2(9Z,12Z)/20:4(5Z,8Z,11Z,14Z)) (SMP0218378)

Organism: Homo sapiens
Category: Metabolite Pathway / Metabolic

Description
Cardiolipin (CL) is an important component of the inner mitochondrial membrane where it constitutes about 20% of the total lipid composition. It is essential for the optimal function of numerous enzymes that are involved in mitochondrial energy metabolism (Wikipedia). Cardiolipin biosynthesis occurs mainly in the mitochondria, but there also exists an alternative synthesis route for CDP-diacylglycerol that takes place in the endoplasmic reticulum. This second route may supplement this pathway. All membrane-localized enzymes are coloured dark green in the image. First, dihydroxyacetone phosphate (or glycerone phosphate) from glycolysis is used by the cytosolic enzyme glycerol-3-phosphate dehydrogenase [NAD(+)] to synthesize sn-glycerol 3-phosphate. Second, the mitochondrial outer membrane enzyme glycerol-3-phosphate acyltransferase esterifies an acyl-group to the sn-1 position of sn-glycerol 3-phosphate to form 1-acyl-sn-glycerol 3-phosphate (lysophosphatidic acid or LPA). Third, the enzyme 1-acyl-sn-glycerol-3-phosphate acyltransferase converts LPA into phosphatidic acid (PA or 1,2-diacyl-sn-glycerol 3-phosphate) by esterifying an acyl-group to the sn-2 position of the glycerol backbone. PA is then transferred to the inner mitochondrial membrane to continue cardiolipin synthesis. Fourth, magnesium-dependent phosphatidate cytidylyltransferase catalyzes the conversion of PA into CDP-diacylglycerol. Fifth, CDP-diacylglycerol--glycerol-3-phosphate 3-phosphatidyltransferase synthesizes phosphatidylglycerophosphate (PGP). Sixth, phosphatidylglycerophosphatase and protein-tyrosine phosphatase dephosphorylates PGP to form phosphatidylglycerol (PG). Last, cardiolipin synthase catalyzes the synthesis of cardiolipin by transferring a phosphatidyl group from a second CDP-diacylglycerol to PG. It requires a divalent metal cation cofactor.

References
PMID 16678169, PMID 21173190, PMID 22409430, PMID 18238778, PMID 16460752, PMID 24549054, PMID 7772607, PMID 14702039, PMID 17974005